# Tyrosine metabolism - Cellvibrio sp. KY-GH-1
KEGG pathway ceg00350
Organism: Cellvibrio sp. KY-GH-1 (Prokaryotes > Bacteria > other Gammaproteobacteria > Cellvibrio)
Derived from the reference map by orthology, which does not show that the pathway is active here.
Class: Metabolism > Amino acid metabolism

## Reactions
L-Tyrosine <=> 3-(4-Hydroxyphenyl)pyruvate. L-Tyrosine + 2-Oxoglutarate <=> 3-(4-Hydroxyphenyl)pyruvate + L-Glutamate (R00734, EC 2.6.1.1, 2.6.1.9). Catalysed by aspartate aminotransferase: D0C16_10460; histidinol-phosphate aminotransferase: D0C16_22070.
3-Fumarylpyruvate => Pyruvate + Fumarate. 3-Fumarylpyruvate + H2O <=> Fumarate + Pyruvate (R01085, EC 3.7.1.20). Catalysed by fumarylpyruvate hydrolase: D0C16_18175.
Succinate semialdehyde => Succinate. Succinate semialdehyde + NAD+ + H2O <=> Succinate + NADH + H+ (R00713, EC 1.2.1.16). Catalysed by succinate-semialdehyde dehydrogenase / glutarate-semialdehyde dehydrogenase: D0C16_05290.
Succinate semialdehyde => Succinate. Succinate semialdehyde + NADP+ + H2O <=> Succinate + NADPH + H+ (R00714, EC 1.2.1.16, 1.2.1.79). Catalysed by succinate-semialdehyde dehydrogenase / glutarate-semialdehyde dehydrogenase: D0C16_05290.
3,4-Dihydroxyphenylethyleneglycol <=> 3,4-Dihydroxymandelaldehyde. 3,4-Dihydroxyphenylethyleneglycol + NAD+ <=> 3,4-Dihydroxymandelaldehyde + NADH + H+ (R04880, EC 1.1.1.1). Catalysed by S-(hydroxymethyl)glutathione dehydrogenase / alcohol dehydrogenase: D0C16_15335.
